Carbohydrate Metabolism in an organism or community that the file does not name
Subsystem of SRR9220424.asm1 (Gibbons-Lab/2021_microbiome_course_data), a genome-scale metabolic model of an organism or community that the file does not name. It holds 9 reactions and 7 genes.
The model file names no subsystems; reactions are grouped by the subsystem or pathway that their identifiers have in BiGG, VMH, KEGG or MetaCyc, so a group may be only a fragment of its pathway.

1. Arbutin 6-phosphate glucohydrolase
   Arbutin 6-phosphate + H2O => Beta D glucose 6 phosphate + Hydroquinone  (cytosol)
   Genes: k79_0_13

2. N-acetyl-D-mannosamine kinase
   N-Acetyl-D-mannosamine + ATP => N-Acetyl-D-mannosamine 6-phosphate + ADP + H+  (cytosol)
   Genes: k79_268_11

3. Alpha-D-Glucose 1-epimerase
   D-Glucose <=> Beta-D-Glucose  (cytosol)

4. ATP D-glucose 6-phosphotransferase
   ATP + Beta-D-Glucose => ADP + Beta D glucose 6 phosphate + H+  (cytosol)
   Genes: k79_268_10

5. Aldose 1-epimerase, EC 5.1.3.3
   Alpha D-glucose <=> D-Glucose  (cytosol)
   Genes: k79_341_10
   MetaNetX MNXR137960

6. Hexokinase (D-glucose:ATP)
   ATP + D-Glucose => ADP + D-Glucose 6-phosphate + H+  (cytosol)
   Genes: k79_268_10

7. Hexokinase (D-fructose:ATP)
   ATP + D-Fructose => ADP + D-Fructose 6-phosphate + H+  (cytosol)
   Genes: k79_341_2

8. Myo-inositol 3-phosphatase
   H2O + 1D-myo-Inositol 3-phosphate => Myo-Inositol + Phosphate  (cytosol)
   Genes: k79_274_5

9. Tagatose-6-phosphate kinase
   ATP + D-Tagatose 6-phosphate => ADP + D-Tagatose 1,6-biphosphate + H+  (cytosol)
   Genes: k79_352_2

Genes: k79_0_13, k79_268_11, k79_268_10, k79_341_10, k79_341_2, k79_274_5, k79_352_2